Oscillatoria-nigro-viridis (paromita98/RECONSTRUCTION-OF-GENOME-SCALE-METABOLIC-MODEL): glycine betaine biosynthesis I (Gram-negative bacteria)
Organism: an organism or community that the file does not name
4 reactions and 5 genes.

reaction | equation | compartment | EC | gene rule | PMID
rxn11935_c0: Choline:(PQQ) 1-oxidoreductase | Choline + Pyrroloquinoline-quinone => Betaine aldehyde + PQQH2 | cytosol | 1.1.99.1 | NC_019729_1_2987684_2989192 or NC_019729_1_5121568_5123121 | -
rxn01867_c0: p-cumic alcohol:NAD+ oxidoreductase | H2O + Betaine aldehyde + NAD => 2 H+ + NADH + BET | cytosol | 1.2.1.8 | NC_019729_1_153393_152011 or NC_019729_1_2987684_2989192 or NC_019729_1_3263747_3262245 or NC_019729_1_5121568_5123121 or NC_019729_1_976264_977718 | -
rxn01868_c0: p-Cumic alcohol:NADP+ oxidoreductase | H2O + Betaine aldehyde + NADP <=> 2 H+ + NADPH + BET | cytosol | 1.2.1.8 | NC_019729_1_153393_152011 or NC_019729_1_2987684_2989192 or NC_019729_1_3263747_3262245 or NC_019729_1_5121568_5123121 or NC_019729_1_976264_977718 | -
rxn11931_c0: Choline 1-oxidoreductase | H2O + Betaine aldehyde + Pyrroloquinoline-quinone => H+ + BET + PQQH2 | cytosol | 1.1.99.1 | NC_019729_1_2987684_2989192 or NC_019729_1_5121568_5123121 | -

Genes: NC_019729_1_153393_152011, NC_019729_1_2987684_2989192, NC_019729_1_3263747_3262245, NC_019729_1_5121568_5123121, NC_019729_1_976264_977718